Glycerophospholipid Metabolism in an organism or community that the file does not name (part 1 of 2)
Subsystem of salb_target_model_sco (kaist-sbml/gem), a genome-scale metabolic model of an organism or community that the file does not name. It holds 194 reactions and 18 genes.

1. acyl-(acyl carrier protein):phosphate acyltransferase (C14:0) (ACPPAT140)
   Myristoyl-ACP (n-C14:0ACP) + H+ + Phosphate => acyl carrier protein + Tetradecanoyl-phosphate (n-C14:0)  (cytoplasm)

2. acyl-phosphate:glycerol-3-phosphate acyltransferase (C14:0) (APG3PAT140)
   Glycerol 3-phosphate + Tetradecanoyl-phosphate (n-C14:0) => 1-tetradecanoyl-sn-glycerol 3-phosphate + Phosphate + H+  (cytoplasm)

3. 1-tetradecanoyl-sn-glycerol 3-phosphate O-acyltransferase (n-C14:0) (AGPAT140), EC 2.3.1.51
   Myristoyl-ACP (n-C14:0ACP) + 1-tetradecanoyl-sn-glycerol 3-phosphate => 1,2-ditetradecanoyl-sn-glycerol 3-phosphate + acyl carrier protein  (cytoplasm)
   Genes: SCO0920 or XNR_RS00425 or XNR_RS23565 or XNR_RS26180 or XNR_RS27655 or XNR_RS23565 or XNR_RS26180 or XNR_RS27655

4. CDP-diacylglycerol synthetase (n-C14:0) (DASYN140), EC 2.7.7.41
   1,2-ditetradecanoyl-sn-glycerol 3-phosphate + CTP + H+ => Diphosphate + CDP-1,2-ditetradecanoylglycerol  (cytoplasm)
   Genes: XNR_RS05940

5. cardiolipin synthase II (n-C14:0) (CLPNSII140)
   CDP-1,2-ditetradecanoylglycerol + Phosphatidylglycerol (ditetradecanoyl, n-C14:0) => CMP + H+ + cardiolipin (tetratetradecanoyl, n-C14:0)  (cytoplasm)
   Genes: XNR_RS27050

6. cardiolipin synthase (n-C14:0) (CLPNS140)
   2 Phosphatidylglycerol (ditetradecanoyl, n-C14:0) <=> Glycerol + cardiolipin (tetratetradecanoyl, n-C14:0)  (cytoplasm)
   Genes: XNR_RS23150

7. cardiolipin synthase (n-C12:0) (CLPNS120)
   2 Phosphatidylglycerol (didodecanoyl, n-C12:0) <=> cardiolipin (tetradodecanoyl, n-C12:0) + Glycerol  (cytoplasm)
   Genes: XNR_RS23150

8. cardiolipin synthase (n-C14:1) (CLPNS141)
   2 Phosphatidylglycerol (ditetradec-7-enoyl, n-C14:1) <=> Glycerol + cardiolipin (tetratetradec-7-enoyl, n-C14:1)  (cytoplasm)
   Genes: XNR_RS23150

9. cardiolipin synthase (n-C15:0) (CLPNS150)
   2 Phosphatidylglycerol (dipentadecanoyl, n-C15:0) <=> cardiolipin (tetrapentadecanoyl, n-C15:0) + Glycerol  (cytoplasm)
   Genes: XNR_RS23150

10. cardiolipin synthase (n-C16:0) (CLPNS160)
   2 Phosphatidylglycerol (dihexadecanoyl, n-C16:0) <=> cardiolipin (tetrahexadecanoyl, n-C16:0) + Glycerol  (cytoplasm)
   Genes: XNR_RS23150

11. cardiolipin synthase (n-C16:1) (CLPNS161)
   2 Phosphatidylglycerol (dihexadec-9-enoyl, n-C16:1) <=> cardiolipin (tetrahexadec-9-enoyl, n-C16:1) + Glycerol  (cytoplasm)
   Genes: XNR_RS23150

12. cardiolipin synthase (n-C17:0) (CLPNS170)
   2 Phosphatidylglycerol (diheptadecanoyl, n-C17:0) <=> cardiolipin (tetraheptadecanoyl, n-C17:0) + Glycerol  (cytoplasm)
   Genes: XNR_RS23150

13. cardiolipin synthase (n-C18:0) (CLPNS180)
   2 Phosphatidylglycerol (dioctadecanoyl, n-C18:0) <=> cardiolipin (tetraoctadecanoyl, n-C18:0) + Glycerol  (cytoplasm)
   Genes: XNR_RS23150

14. cardiolipin synthase (n-C18:1) (CLPNS181)
   2 Phosphatidylglycerol (dioctadec-11-enoyl, n-C18:1) <=> cardiolipin (tetraoctadec-11-enoyl, n-C18:1) + Glycerol  (cytoplasm)
   Genes: XNR_RS23150

15. cardiolipin synthase (ante-iso-C15:0) (CLPNSai150)
   2 Phosphatidylglycerol (diante-isopentadecanoyl, ante-iso-C15:0) <=> cardiolipin (ante-isotetrapentadecanoyl, ante-iso-C15:0) + Glycerol  (cytoplasm)
   Genes: XNR_RS23150

16. cardiolipin synthase (ante-iso-C17:0) (CLPNSai170)
   2 Phosphatidylglycerol (diante-isoheptadecanoyl, ante-iso-C17:0) <=> cardiolipin (ante-isotetraheptadecanoyl, ante-iso-C17:0) + Glycerol  (cytoplasm)
   Genes: XNR_RS23150

17. cardiolipin synthase (iso-C14:0) (CLPNSi140)
   2 Phosphatidylglycerol (diisotetradecanoyl, iso-C14:0) <=> Glycerol + cardiolipin (isotetratetradecanoyl, iso-C14:0)  (cytoplasm)
   Genes: XNR_RS23150

18. cardiolipin synthase (iso-C15:0) (CLPNSi150)
   2 Phosphatidylglycerol (diisopentadecanoyl, iso-C15:0) <=> cardiolipin (isotetrapentadecanoyl, iso-C15:0) + Glycerol  (cytoplasm)
   Genes: XNR_RS23150

19. cardiolipin synthase (iso-C16:0) (CLPNSi160)
   2 Phosphatidylglycerol (diisohexadecanoyl, iso-C16:0) <=> Glycerol + cardiolipin (isotetrahexadecanoyl, iso-C16:0)  (cytoplasm)
   Genes: XNR_RS23150

20. cardiolipin synthase (iso-C17:0) (CLPNSi170)
   2 Phosphatidylglycerol (diisoheptadecanoyl, iso-C17:0) <=> Glycerol + cardiolipin (isotetraheptadecanoyl, iso-C17:0)  (cytoplasm)
   Genes: XNR_RS23150

21. cardiolipin synthase (iso-C18:0) (CLPNSi180)
   2 Phosphatidylglycerol (diisooctadecanoyl, iso-C18:0) <=> cardiolipin (isotetraoctadecanoyl, iso-C18:0) + Glycerol  (cytoplasm)
   Genes: XNR_RS23150

22. Phosphatidylglycerol synthase (n-C14:0) (PGSA140)
   Glycerol 3-phosphate + CDP-1,2-ditetradecanoylglycerol => CMP + H+ + Phosphatidylglycerophosphate (ditetradecanoyl, n-C14:0)  (cytoplasm)
   Genes: XNR_RS05505

23. Phosphatidylinositol synthase (n-C14:0) (PINOS140)
   myo-Inositol + CDP-1,2-ditetradecanoylglycerol => CMP + phosphatidylinositol (ditetradecanoyl, n-C14:0) + H+  (cytoplasm)
   Genes: XNR_RS26400

24. Phosphatidylserine syntase (n-C14:0) (PSSA140)
   CDP-1,2-ditetradecanoylglycerol + L-Serine => H+ + phosphatidylserine (ditetradecanoyl, n-C14:0) + CMP  (cytoplasm)
   Genes: XNR_RS17560 or XNR_RS02275

25. Phosphatidylserine decarboxylase (n-C14:0) (PSD140)
   phosphatidylserine (ditetradecanoyl, n-C14:0) + H+ => phosphatidylethanolamine (ditetradecanoyl, n-C14:0) + CO2  (cytoplasm)
   Genes: XNR_RS02270

26. Phosphatidate phosphatase (n-C14:0) (PAPA140)
   H2O + 1,2-ditetradecanoyl-sn-glycerol 3-phosphate => 1,2-Diacyl-sn-glycerol (ditetradecanoyl, n-C14:0) + Phosphate  (cytoplasm)

27. Triacylglycerol synthase (n-C14:0) (TAGS140)
   1,2-Diacyl-sn-glycerol (ditetradecanoyl, n-C14:0) + Myristoyl-ACP (n-C14:0ACP) => Triacylglycerol (tritetradecanoyl, n-C14:0) + acyl carrier protein  (cytoplasm)

28. acylphosphatase (C14:0) (APH140)
   Tetradecanoyl-phosphate (n-C14:0) + H2O => tetradecanoate (n-C14:0) + 2 H+ + Phosphate  (cytoplasm)
   Genes: XNR_RS06110

29. acyl-(acyl carrier protein):phosphate acyltransferase (C15:0) (ACPPAT150)
   H+ + Phosphate + Pentadecanoyl-ACP (n-C15:0ACP) => acyl carrier protein + Pentadecanoyl-phosphate (n-C15:0)  (cytoplasm)

30. acyl-phosphate:glycerol-3-phosphate acyltransferase (C15:0) (APG3PAT150)
   Pentadecanoyl-phosphate (n-C15:0) + Glycerol 3-phosphate => Phosphate + 1-pentadecanoyl-sn-glycerol 3-phosphate + H+  (cytoplasm)

31. 1-pentadecanoyl-sn-glycerol 3-phosphate O-acyltransferase (n-C15:0) (AGPAT150)
   Pentadecanoyl-ACP (n-C15:0ACP) + 1-pentadecanoyl-sn-glycerol 3-phosphate => acyl carrier protein + 1,2-dipentadecanoyl-sn-glycerol 3-phosphate  (cytoplasm)
   Genes: SCO0920 or XNR_RS00425 or XNR_RS23565 or XNR_RS26180 or XNR_RS27655 or XNR_RS23565 or XNR_RS26180 or XNR_RS27655

32. CDP-diacylglycerol synthetase (n-C15:0) (DASYN150)
   1,2-dipentadecanoyl-sn-glycerol 3-phosphate + H+ + CTP => Diphosphate + CDP-1,2-dipentadecanoylglycerol  (cytoplasm)
   Genes: XNR_RS05940

33. cardiolipin synthase II (n-C15:0) (CLPNSII150)
   CDP-1,2-dipentadecanoylglycerol + Phosphatidylglycerol (dipentadecanoyl, n-C15:0) => CMP + cardiolipin (tetrapentadecanoyl, n-C15:0) + H+  (cytoplasm)
   Genes: XNR_RS27050

34. Phosphatidylglycerol synthase (n-C15:0) (PGSA150)
   Glycerol 3-phosphate + CDP-1,2-dipentadecanoylglycerol => CMP + H+ + Phosphatidylglycerophosphate (dipentadecanoyl, n-C15:0)  (cytoplasm)
   Genes: XNR_RS05505

35. Phosphatidylinositol synthase (n-C15:0) (PINOS150)
   myo-Inositol + CDP-1,2-dipentadecanoylglycerol => phosphatidylinositol (dipentadecanoyl, n-C15:0) + H+ + CMP  (cytoplasm)
   Genes: XNR_RS26400

36. Phosphatidylserine syntase (n-C15:0) (PSSA150)
   L-Serine + CDP-1,2-dipentadecanoylglycerol => CMP + H+ + phosphatidylserine (dipentadecanoyl, n-C15:0)  (cytoplasm)
   Genes: XNR_RS17560 or XNR_RS02275

37. Phosphatidylserine decarboxylase (n-C15:0) (PSD150)
   phosphatidylserine (dipentadecanoyl, n-C15:0) + H+ => phosphatidylethanolamine (dipentadecanoyl, n-C15:0) + CO2  (cytoplasm)
   Genes: XNR_RS02270

38. Phosphatidate phosphatase (n-C15:0) (PAPA150)
   1,2-dipentadecanoyl-sn-glycerol 3-phosphate + H2O => Phosphate + 1,2-Diacyl-sn-glycerol (dipentadecanoyl, n-C15:0)  (cytoplasm)

39. Triacylglycerol synthase (n-C15:0) (TAGS150)
   1,2-Diacyl-sn-glycerol (dipentadecanoyl, n-C15:0) + Pentadecanoyl-ACP (n-C15:0ACP) => Triacylglycerol (tripentadecanoyl, n-C15:0) + acyl carrier protein  (cytoplasm)

40. acylphosphatase (C15:0) (APH150)
   H2O + Pentadecanoyl-phosphate (n-C15:0) => Pentadecanoate (n-C15:0) + Phosphate + 2 H+  (cytoplasm)
   Genes: XNR_RS06110

41. acyl-(acyl carrier protein):phosphate acyltransferase (C16:0) (ACPPAT160)
   Palmitoyl-ACP (n-C16:0ACP) + H+ + Phosphate => Hexadecanoyl-phosphate (n-C16:0) + acyl carrier protein  (cytoplasm)

42. acyl-phosphate:glycerol-3-phosphate acyltransferase (C16:0) (APG3PAT160)
   Glycerol 3-phosphate + Hexadecanoyl-phosphate (n-C16:0) => 1-hexadecanoyl-sn-glycerol 3-phosphate + Phosphate + H+  (cytoplasm)

43. 1-hexadecanoyl-sn-glycerol 3-phosphate O-acyltransferase (n-C16:0) (AGPAT160), EC 2.3.1.51
   Palmitoyl-ACP (n-C16:0ACP) + 1-hexadecanoyl-sn-glycerol 3-phosphate => 1,2-dihexadecanoyl-sn-glycerol 3-phosphate + acyl carrier protein  (cytoplasm)
   Genes: SCO0920 or XNR_RS00425 or XNR_RS23565 or XNR_RS26180 or XNR_RS27655 or XNR_RS23565 or XNR_RS26180 or XNR_RS27655

44. CDP-diacylglycerol synthetase (n-C16:0) (DASYN160), EC 2.7.7.41
   1,2-dihexadecanoyl-sn-glycerol 3-phosphate + CTP + H+ => CDP-1,2-dihexadecanoylglycerol + Diphosphate  (cytoplasm)
   Genes: XNR_RS05940

45. cardiolipin synthase II (n-C16:0) (CLPNSII160)
   Phosphatidylglycerol (dihexadecanoyl, n-C16:0) + CDP-1,2-dihexadecanoylglycerol => CMP + cardiolipin (tetrahexadecanoyl, n-C16:0) + H+  (cytoplasm)
   Genes: XNR_RS27050

46. Phosphatidylglycerol synthase (n-C16:0) (PGSA160), EC 2.7.8.5
   CDP-1,2-dihexadecanoylglycerol + Glycerol 3-phosphate => Phosphatidylglycerophosphate (dihexadecanoyl, n-C16:0) + CMP + H+  (cytoplasm)
   Genes: XNR_RS05505

47. Phosphatidylinositol synthase (n-C16:0) (PINOS160)
   myo-Inositol + CDP-1,2-dihexadecanoylglycerol => CMP + H+ + phosphatidylinositol (dihexadecanoyl, n-C16:0)  (cytoplasm)
   Genes: XNR_RS26400

48. Phosphatidylserine syntase (n-C16:0) (PSSA160), EC 2.7.8.8
   CDP-1,2-dihexadecanoylglycerol + L-Serine => H+ + phosphatidylserine (dihexadecanoyl, n-C16:0) + CMP  (cytoplasm)
   Genes: XNR_RS17560 or XNR_RS02275

49. Phosphatidylserine decarboxylase (n-C16:0) (PSD160), EC 4.1.1.65
   H+ + phosphatidylserine (dihexadecanoyl, n-C16:0) => CO2 + phosphatidylethanolamine (dihexadecanoyl, n-C16:0)  (cytoplasm)
   Genes: XNR_RS02270

50. Phosphatidate phosphatase (n-C16:0) (PAPA160), EC 3.1.3.4
   1,2-dihexadecanoyl-sn-glycerol 3-phosphate + H2O => 1,2-Diacyl-sn-glycerol (dihexadecanoyl, n-C16:0) + Phosphate  (cytoplasm)

51. Triacylglycerol synthase (n-C16:0) (TAGS160)
   Palmitoyl-ACP (n-C16:0ACP) + 1,2-Diacyl-sn-glycerol (dihexadecanoyl, n-C16:0) => acyl carrier protein + Triacylglycerol (trihexadecanoyl, n-C16:0)  (cytoplasm)

52. acylphosphatase (C16:0) (APH160)
   Hexadecanoyl-phosphate (n-C16:0) + H2O => Hexadecanoate (n-C16:0) + Phosphate + 2 H+  (cytoplasm)
   Genes: XNR_RS06110

53. acyl-(acyl carrier protein):phosphate acyltransferase (C16:1) (ACPPAT161)
   cis-hexadec-9-enoyl-[acyl-carrier protein] (n-C16:1) + Phosphate + H+ => acyl carrier protein + Hexadecanoyl-phosphate (n-C16:1)  (cytoplasm)

54. acyl-phosphate:glycerol-3-phosphate acyltransferase (C16:1) (APG3PAT161)
   Hexadecanoyl-phosphate (n-C16:1) + Glycerol 3-phosphate => 1-hexadec-9-enoyl-sn-glycerol 3-phosphate + Phosphate + H+  (cytoplasm)

55. 1-hexadec-7-enoyl-sn-glycerol 3-phosphate O-acyltransferase (n-C16:1) (AGPAT161), EC 2.3.1.51
   1-hexadec-9-enoyl-sn-glycerol 3-phosphate + cis-hexadec-9-enoyl-[acyl-carrier protein] (n-C16:1) => acyl carrier protein + 1,2-dihexadec-9-enoyl-sn-glycerol 3-phosphate  (cytoplasm)
   Genes: SCO0920 or XNR_RS00425 or XNR_RS23565 or XNR_RS26180 or XNR_RS27655 or XNR_RS23565 or XNR_RS26180 or XNR_RS27655

56. CDP-diacylglycerol synthetase (n-C16:1) (DASYN161), EC 2.7.7.41
   1,2-dihexadec-9-enoyl-sn-glycerol 3-phosphate + H+ + CTP => Diphosphate + CDP-1,2-dihexadec-9-enoylglycerol  (cytoplasm)
   Genes: XNR_RS05940

57. cardiolipin synthase II (n-C16:1) (CLPNSII161)
   Phosphatidylglycerol (dihexadec-9-enoyl, n-C16:1) + CDP-1,2-dihexadec-9-enoylglycerol => cardiolipin (tetrahexadec-9-enoyl, n-C16:1) + H+ + CMP  (cytoplasm)
   Genes: XNR_RS27050

58. Phosphatidylglycerol synthase (n-C16:1) (PGSA161), EC 2.7.8.5
   Glycerol 3-phosphate + CDP-1,2-dihexadec-9-enoylglycerol => CMP + H+ + Phosphatidylglycerophosphate (dihexadec-9-enoyl, n-C16:1)  (cytoplasm)
   Genes: XNR_RS05505

59. Phosphatidylinositol synthase (n-C16:1) (PINOS161)
   myo-Inositol + CDP-1,2-dihexadec-9-enoylglycerol => CMP + H+ + phosphatidylinositol (dihexadec-9enoyl, n-C16:1)  (cytoplasm)
   Genes: XNR_RS26400

60. Phosphatidylserine syntase (n-C16:1) (PSSA161), EC 2.7.8.8
   L-Serine + CDP-1,2-dihexadec-9-enoylglycerol => phosphatidylserine (dihexadec-9-enoyl, n-C16:1) + H+ + CMP  (cytoplasm)
   Genes: XNR_RS17560 or XNR_RS02275

61. Phosphatidylserine decarboxylase (n-C16:1) (PSD161), EC 4.1.1.65
   phosphatidylserine (dihexadec-9-enoyl, n-C16:1) + H+ => phosphatidylethanolamine (dihexadec-9enoyl, n-C16:1) + CO2  (cytoplasm)
   Genes: XNR_RS02270

62. Phosphatidate phosphatase (n-C16:1) (PAPA161)
   1,2-dihexadec-9-enoyl-sn-glycerol 3-phosphate + H2O => Phosphate + 1,2-Diacyl-sn-glycerol (dihexadec-9-enoyl, n-C16:1)  (cytoplasm)

63. Triacylglycerol synthase (n-C16:1) (TAGS161)
   cis-hexadec-9-enoyl-[acyl-carrier protein] (n-C16:1) + 1,2-Diacyl-sn-glycerol (dihexadec-9-enoyl, n-C16:1) => acyl carrier protein + Triacylglycerol (trihexadec-9-enoyl, n-C16:1)  (cytoplasm)

64. acylphosphatase (C16:1) (APH161)
   Hexadecanoyl-phosphate (n-C16:1) + H2O => Phosphate + 2 H+ + Hexadecenoate (n-C16:1)  (cytoplasm)
   Genes: XNR_RS06110

65. acyl-(acyl carrier protein):phosphate acyltransferase (ante-iso-C15:0) (ACPPATai150)
   Ante-isopentadecanoyl-ACP (ante-iso-C15:0ACP) + Phosphate + H+ => Ante-isopentadecanoyl-phosphate (ante-iso-C15:0) + acyl carrier protein  (cytoplasm)

66. acyl-phosphate:glycerol-3-phosphate acyltransferase (ante-iso-C15:0) (APG3PATai150)
   Glycerol 3-phosphate + Ante-isopentadecanoyl-phosphate (ante-iso-C15:0) => 1-ante-isopentadecanoyl-sn-glycerol 3-phosphate + H+ + Phosphate  (cytoplasm)

67. 1-pentadecanoyl-sn-glycerol 3-phosphate O-acyltransferase (ante-iso-C15:0) (AGPATai150)
   Ante-isopentadecanoyl-ACP (ante-iso-C15:0ACP) + 1-ante-isopentadecanoyl-sn-glycerol 3-phosphate => acyl carrier protein + 1,2-diante-isopentadecanoyl-sn-glycerol 3-phosphate  (cytoplasm)
   Genes: SCO0920 or XNR_RS00425 or XNR_RS23565 or XNR_RS26180 or XNR_RS27655 or XNR_RS23565 or XNR_RS26180 or XNR_RS27655

68. CDP-diacylglycerol synthetase (ante-iso-C15:0) (DASYNai150)
   1,2-diante-isopentadecanoyl-sn-glycerol 3-phosphate + H+ + CTP => CDP-1,2-diante-isopentadecanoylglycerol + Diphosphate  (cytoplasm)
   Genes: XNR_RS05940

69. cardiolipin synthase II (ante-iso-C15:0) (CLPNSIIai150)
   Phosphatidylglycerol (diante-isopentadecanoyl, ante-iso-C15:0) + CDP-1,2-diante-isopentadecanoylglycerol => cardiolipin (ante-isotetrapentadecanoyl, ante-iso-C15:0) + CMP + H+  (cytoplasm)
   Genes: XNR_RS27050

70. Phosphatidylglycerol synthase (ante-iso-C15:0) (PGSAai150)
   CDP-1,2-diante-isopentadecanoylglycerol + Glycerol 3-phosphate => CMP + Phosphatidylglycerophosphate (diante-isopentadecanoyl, ante-iso-C15:0) + H+  (cytoplasm)
   Genes: XNR_RS05505

71. Phosphatidylinositol synthase (ante-iso-C15:0) (PINOSai150)
   CDP-1,2-diante-isopentadecanoylglycerol + myo-Inositol => phosphatidylinositol (diante-isopentadecanoyl, ante-iso-C15:0) + H+ + CMP  (cytoplasm)
   Genes: XNR_RS26400

72. Phosphatidylserine syntase (ante-iso-C15:0) (PSSAai150)
   L-Serine + CDP-1,2-diante-isopentadecanoylglycerol => CMP + H+ + phosphatidylserine (diante-isopentadecanoyl, ante-iso-C15:0)  (cytoplasm)
   Genes: XNR_RS17560 or XNR_RS02275

73. Phosphatidylserine decarboxylase (ante-iso-C15:0) (PSDai150)
   phosphatidylserine (diante-isopentadecanoyl, ante-iso-C15:0) + H+ => CO2 + phosphatidylethanolamine (diante-isopentadecanoyl, ante-iso-C15:0)  (cytoplasm)
   Genes: XNR_RS02270

74. Phosphatidate phosphatase (ante-iso-C15:0) (PAPAai150)
   1,2-diante-isopentadecanoyl-sn-glycerol 3-phosphate + H2O => 1,2-Diacyl-sn-glycerol (diante-isopentadecanoyl, ante-iso-C15:0) + Phosphate  (cytoplasm)

75. Triacylglycerol synthase (ante-iso-C15:0) (TAGSai150)
   Ante-isopentadecanoyl-ACP (ante-iso-C15:0ACP) + 1,2-Diacyl-sn-glycerol (diante-isopentadecanoyl, ante-iso-C15:0) => acyl carrier protein + Triacylglycerol (triante-isopentadecanoyl, ante-iso-C15:0)  (cytoplasm)

76. acylphosphatase (ante-iso-C15:0) (APHai150)
   Ante-isopentadecanoyl-phosphate (ante-iso-C15:0) + H2O => Ante-isopentadecanoate (ante-iso-C15:0) + 2 H+ + Phosphate  (cytoplasm)
   Genes: XNR_RS06110

77. acyl-(acyl carrier protein):phosphate acyltransferase (ante-iso-C17:0) (ACPPATai170)
   Ante-isoheptadecanoyl-ACP (ante-iso-C17:0ACP) + H+ + Phosphate => acyl carrier protein + Ante-isoheptadecanoyl-phosphate (ante-iso-C17:0)  (cytoplasm)

78. acyl-phosphate:glycerol-3-phosphate acyltransferase (ante-iso-C17:0) (APG3PATai170)
   Ante-isoheptadecanoyl-phosphate (ante-iso-C17:0) + Glycerol 3-phosphate => 1-ante-isoheptadecanoyl-sn-glycerol 3-phosphate + Phosphate + H+  (cytoplasm)

79. 1-heptadecanoyl-sn-glycerol 3-phosphate O-acyltransferase (ante-iso-C17:0) (AGPATai170)
   1-ante-isoheptadecanoyl-sn-glycerol 3-phosphate + Ante-isoheptadecanoyl-ACP (ante-iso-C17:0ACP) => acyl carrier protein + 1,2-diante-isoheptadecanoyl-sn-glycerol 3-phosphate  (cytoplasm)
   Genes: SCO0920 or XNR_RS00425 or XNR_RS23565 or XNR_RS26180 or XNR_RS27655 or XNR_RS23565 or XNR_RS26180 or XNR_RS27655

80. CDP-diacylglycerol synthetase (ante-iso-C17:0) (DASYNai170)
   CTP + 1,2-diante-isoheptadecanoyl-sn-glycerol 3-phosphate + H+ => CDP-1,2-diante-isoheptadecanoylglycerol + Diphosphate  (cytoplasm)
   Genes: XNR_RS05940

81. cardiolipin synthase II (ante-iso-C17:0) (CLPNSIIai170)
   CDP-1,2-diante-isoheptadecanoylglycerol + Phosphatidylglycerol (diante-isoheptadecanoyl, ante-iso-C17:0) => CMP + H+ + cardiolipin (ante-isotetraheptadecanoyl, ante-iso-C17:0)  (cytoplasm)
   Genes: XNR_RS27050

82. Phosphatidylglycerol synthase (ante-iso-C17:0) (PGSAai170)
   CDP-1,2-diante-isoheptadecanoylglycerol + Glycerol 3-phosphate => Phosphatidylglycerophosphate (diante-isoheptadecanoyl, ante-iso-C17:0) + H+ + CMP  (cytoplasm)
   Genes: XNR_RS05505

83. Phosphatidylinositol synthase (ante-iso-C17:0) (PINOSai170)
   myo-Inositol + CDP-1,2-diante-isoheptadecanoylglycerol => CMP + phosphatidylinositol (diante-isoheptadecanoyl, ante-iso-C17:0) + H+  (cytoplasm)
   Genes: XNR_RS26400

84. Phosphatidylserine syntase (ante-iso-C17:0) (PSSAai170)
   L-Serine + CDP-1,2-diante-isoheptadecanoylglycerol => CMP + H+ + phosphatidylserine (diante-isoheptadecanoyl, ante-iso-C17:0)  (cytoplasm)
   Genes: XNR_RS17560 or XNR_RS02275

85. Phosphatidylserine decarboxylase (ante-iso-C17:0) (PSDai170)
   phosphatidylserine (diante-isoheptadecanoyl, ante-iso-C17:0) + H+ => CO2 + phosphatidylethanolamine (diante-isoheptadecanoyl, ante-iso-C17:0)  (cytoplasm)
   Genes: XNR_RS02270

86. Phosphatidate phosphatase (ante-iso-C17:0) (PAPAai170)
   1,2-diante-isoheptadecanoyl-sn-glycerol 3-phosphate + H2O => Phosphate + 1,2-Diacyl-sn-glycerol (diante-isoheptadecanoyl, ante-iso-C17:0)  (cytoplasm)

87. Triacylglycerol synthase (ante-iso-C17:0) (TAGSai170)
   1,2-Diacyl-sn-glycerol (diante-isoheptadecanoyl, ante-iso-C17:0) + Ante-isoheptadecanoyl-ACP (ante-iso-C17:0ACP) => Triacylglycerol (triante-isoheptadecanoyl, ante-iso-C17:0) + acyl carrier protein  (cytoplasm)

88. acylphosphatase (ante-iso-C17:0) (APHai170)
   Ante-isoheptadecanoyl-phosphate (ante-iso-C17:0) + H2O => Ante-isoheptadecanoate (ante-iso-C17:0) + Phosphate + 2 H+  (cytoplasm)
   Genes: XNR_RS06110

89. acyl-(acyl carrier protein):phosphate acyltransferase (iso-C14:0) (ACPPATi140)
   Isomyristoyl-ACP (iso-C14:0ACP) + H+ + Phosphate => acyl carrier protein + Isotetradecanoyl-phosphate (iso-C14:0)  (cytoplasm)

90. acyl-phosphate:glycerol-3-phosphate acyltransferase (iso-C14:0) (APG3PATi140)
   Glycerol 3-phosphate + Isotetradecanoyl-phosphate (iso-C14:0) => Phosphate + 1-isotetradecanoyl-sn-glycerol 3-phosphate + H+  (cytoplasm)

91. 1-tetradecanoyl-sn-glycerol 3-phosphate O-acyltransferase (iso-C14:0) (AGPATi140)
   Isomyristoyl-ACP (iso-C14:0ACP) + 1-isotetradecanoyl-sn-glycerol 3-phosphate => acyl carrier protein + 1,2-diisotetradecanoyl-sn-glycerol 3-phosphate  (cytoplasm)
   Genes: SCO0920 or XNR_RS00425 or XNR_RS23565 or XNR_RS26180 or XNR_RS27655 or XNR_RS23565 or XNR_RS26180 or XNR_RS27655

92. CDP-diacylglycerol synthetase (iso-C14:0) (DASYNi140)
   CTP + H+ + 1,2-diisotetradecanoyl-sn-glycerol 3-phosphate => CDP-1,2-diisotetradecanoylglycerol + Diphosphate  (cytoplasm)
   Genes: XNR_RS05940

93. cardiolipin synthase II (iso-C14:0) (CLPNSIIi140)
   CDP-1,2-diisotetradecanoylglycerol + Phosphatidylglycerol (diisotetradecanoyl, iso-C14:0) => CMP + cardiolipin (isotetratetradecanoyl, iso-C14:0) + H+  (cytoplasm)
   Genes: XNR_RS27050

94. Phosphatidylglycerol synthase (iso-C14:0) (PGSAi140)
   Glycerol 3-phosphate + CDP-1,2-diisotetradecanoylglycerol => CMP + H+ + Phosphatidylglycerophosphate (diisotetradecanoyl, iso-C14:0)  (cytoplasm)
   Genes: XNR_RS05505

95. Phosphatidylinositol synthase (iso-C14:0) (PINOSi140)
   myo-Inositol + CDP-1,2-diisotetradecanoylglycerol => CMP + H+ + phosphatidylinositol (diisotetradecanoyl, iso-C14:0)  (cytoplasm)
   Genes: XNR_RS26400

96. Phosphatidylserine syntase (iso-C14:0) (PSSAi140)
   L-Serine + CDP-1,2-diisotetradecanoylglycerol => phosphatidylserine (diisotetradecanoyl, iso-C14:0) + H+ + CMP  (cytoplasm)
   Genes: XNR_RS17560 or XNR_RS02275

97. Phosphatidylserine decarboxylase (iso-C14:0) (PSDi140)
   H+ + phosphatidylserine (diisotetradecanoyl, iso-C14:0) => phosphatidylethanolamine (diisotetradecanoyl, iso-C14:0) + CO2  (cytoplasm)
   Genes: XNR_RS02270

98. Phosphatidate phosphatase (iso-C14:0) (PAPAi140)
   1,2-diisotetradecanoyl-sn-glycerol 3-phosphate + H2O => Phosphate + 1,2-Diacyl-sn-glycerol (diisotetradecanoyl, iso-C14:0)  (cytoplasm)